# Teichoic acid biosynthesis - Edwardsiella sp. EA181011
KEGG pathway edw00552
Organism: Edwardsiella sp. EA181011 (Prokaryotes > Bacteria > Enterobacteria > Edwardsiella)
Projected from a reference pathway through KEGG orthologs, so not all of it need apply to this organism.
Only part of this genome's gene assignments is listed here.
Class: Metabolism > Glycan biosynthesis and metabolism

Teichoic acids (TAs) are a class of cell surface glycopolymers found in the cell wall of Gram-positive bacteria. They are anionic polymers consisting of glycerol phosphate (GroP) or ribitol phosphate (RboP) repeat units linked by phosphodiester bonds. There are two types of teichoic acids: wall teichoic acid (WTA), which is attached to peptidoglycan by a disaccharide linkage unit, and lipoteichoic acid (LTA), which is attached to the plasma membrane by the Glc-DAG anchor. The repat units of both WTA and LTA may further be modified by glycosyl residues and/or D-alanine esters, generating structural variations.

Reactions:
- di-trans,poly-cis-Undecaprenyl diphosphate => di-trans,poly-cis-Undecaprenyl phosphate. di-trans,poly-cis-Undecaprenyl diphosphate + H2O <=> di-trans,poly-cis-Undecaprenyl phosphate + Orthophosphate (R05627, EC 3.6.1.27). Catalysed by undecaprenyl-diphosphatase: QY76_00605; undecaprenyl-diphosphatase: QY76_09100.
- UDP-N-acetyl-D-glucosamine + di-trans,poly-cis-Undecaprenyl phosphate => N-Acetyl-alpha-D-glucosaminyl-diphospho-ditrans,octacis-undecaprenol. UDP-N-acetyl-D-glucosamine + di-trans,poly-cis-Undecaprenyl phosphate <=> N-Acetyl-alpha-D-glucosaminyl-diphospho-ditrans,octacis-undecaprenol + UMP (R12859, EC 2.7.8.33). Catalysed by UDP-GlcNAc:undecaprenyl-phosphate/decaprenyl-phosphate GlcNAc-1-phosphate transferase: QY76_02350.
- PolyGroP-WTA + UDP-D-glucose => alpha-Glycosylated WTA. n UDP-D-glucose + PolyGroP-WTA <=> n UDP + alpha-Glycosylated WTA (R12862, EC 2.4.1.52). Catalysed by poly(glycerol-phosphate) alpha-glucosyltransferase: QY76_13070.
